Pathway: Ubiquinone and other terpenoid-quinone biosynthesis - Haemophilus influenzae PittEE (nontypeable)
KEGG pathway hip00130
Organism: Haemophilus influenzae PittEE (nontypeable) (Prokaryotes > Bacteria > other Gammaproteobacteria > Haemophilus)
The steps and any description are KEGG's general ones. This genome's genes are matched to them by orthology.
Class: Metabolism > Metabolism of cofactors and vitamins

Ubiquinone (UQ), also called coenzyme Q, and plastoquinone (PQ) are electron carriers in oxidative phosphorylation and photosynthesis, respectively. The quinoid nucleus of ubiquinone is derived from the shikimate pathway; 4-hydroxybenzoate is directly formed from chorismate in bacteria, while it can be formed from either chorismate or tyrosine in yeast. The following biosynthesis of terpenoid moiety involves reactions of prenylation, decarboxylation, and three hydroxylations alternating with three methylations. The order of these reactions are somewhat different between bacteria and yeast. Phylloquinone (vitamin K1), menaquinone (vitamin K2), and tocopherol (vitamin E) are fat-soluble vitamins. Phylloquinone is a compound present in all photosynthetic plants serving as a cofactor for photosystem I-mediated electron transport. Menaquinone is an obligatory component of the electron-transfer pathway in bacteria.

[Menaquinone biosynthesis, chorismate (+ polyprenyl-PP) => menaquinol (module M00116, partly present)]
1) Chorismate <=> Isochorismate (R01717, EC 5.4.4.2). Catalysed by menaquinone-specific isochorismate synthase: CGSHiEE_01635.
2) Isochorismate => 2-Succinyl-5-enolpyruvyl-6-hydroxy-3-cyclohexene-1-carboxylate. Isochorismate + 2-Oxoglutarate <=> 2-Succinyl-5-enolpyruvyl-6-hydroxy-3-cyclohexene-1-carboxylate + CO2 (R08165, EC 2.2.1.9). Catalysed by 2-succinyl-5-enolpyruvyl-6-hydroxy-3-cyclohexene-1-carboxylate synthase: CGSHiEE_01640.
3) 2-Succinyl-5-enolpyruvyl-6-hydroxy-3-cyclohexene-1-carboxylate => (1R,6R)-6-Hydroxy-2-succinylcyclohexa-2,4-diene-1-carboxylate. 2-Succinyl-5-enolpyruvyl-6-hydroxy-3-cyclohexene-1-carboxylate <=> (1R,6R)-6-Hydroxy-2-succinylcyclohexa-2,4-diene-1-carboxylate + Pyruvate (R08166, EC 4.2.99.20). Catalysed by 2-succinyl-6-hydroxy-2,4-cyclohexadiene-1-carboxylate synthase: CGSHiEE_01645.
4) (1R,6R)-6-Hydroxy-2-succinylcyclohexa-2,4-diene-1-carboxylate => 2-Succinylbenzoate. 2-Succinylbenzoate + H2O <=> (1R,6R)-6-Hydroxy-2-succinylcyclohexa-2,4-diene-1-carboxylate (R04031, EC 4.2.1.113). Catalysed by o-succinylbenzoate synthase: CGSHiEE_07115.
5) 2-Succinylbenzoate => 2-Succinylbenzoyl-CoA. ATP + 2-Succinylbenzoate + CoA <=> AMP + Diphosphate + 2-Succinylbenzoyl-CoA (R04030, EC 6.2.1.26). Catalysed by o-succinylbenzoate---CoA ligase: CGSHiEE_02280.
6) 2-Succinylbenzoyl-CoA <=> 1,4-Dihydroxy-2-naphthoyl-CoA. 2-Succinylbenzoyl-CoA <=> 1,4-Dihydroxy-2-naphthoyl-CoA + H2O (R07263, EC 4.1.3.36). Catalysed by naphthoate synthase: CGSHiEE_07120.
7) 1,4-Dihydroxy-2-naphthoyl-CoA => 1,4-Dihydroxy-2-naphthoate. 1,4-Dihydroxy-2-naphthoyl-CoA + H2O <=> 1,4-Dihydroxy-2-naphthoate + CoA (R07262, EC 3.1.2.28). Catalysed by 1,4-dihydroxy-2-naphthoyl-CoA hydrolase: CGSHiEE_06235.
8) 1,4-Dihydroxy-2-naphthoate + all-trans-Polyprenyl diphosphate => Demethylmenaquinol. all-trans-Polyprenyl diphosphate + 1,4-Dihydroxy-2-naphthoate <=> Demethylmenaquinol + Diphosphate + CO2 (R10757, EC 2.5.1.74). Catalysed by 1,4-dihydroxy-2-naphthoate polyprenyltransferase: CGSHiEE_00445.
9) Demethylmenaquinol => Menaquinol. Reaction R09736. No gene is listed for this step.

[Further reactions]
- Phylloquinone => Phylloquinol. Phylloquinone + NADH + H+ <=> Phylloquinol + NAD+ (R03816, EC 1.6.5.2). Catalysed by NAD(P)H dehydrogenase (quinone): CGSHiEE_05300.
- Menaquinone => Menaquinol. Menaquinone + H+ + NADH <=> Menaquinol + NAD+ (R02964, EC 1.6.5.2). Catalysed by NAD(P)H dehydrogenase (quinone): CGSHiEE_05300.

[Compounds on the reference map, across all species]
L-Tyrosine; 4-Hydroxybenzoate; p-Coumaroyl-CoA; Chorismate; Geranyl diphosphate; Geranylgeranyl diphosphate; Ubiquinol; trans-Cinnamate; Homogentisate; 4-Coumarate; Menaquinone; Isochorismate; 3-(4-Hydroxyphenyl)pyruvate; Phylloquinone; alpha-Tocopherol; gamma-Tocopherol; 2-Succinylbenzoate; 4-Hydroxybenzoyl-CoA; 2-Succinylbenzoyl-CoA; Phylloquinol; 1,4-Dihydroxy-2-naphthoate; (R)-3-(4-Hydroxyphenyl)lactate; 4-(beta-D-Glucosyloxy)benzoate; all-trans-Nonaprenyl diphosphate; Phytyl diphosphate; 2-Polyprenylphenol; (1R,6R)-6-Hydroxy-2-succinylcyclohexa-2,4-diene-1-carboxylate; Menaquinol; all-trans-Polyprenyl diphosphate; 4-Hydroxy-3-polyprenylbenzoate; Vitamin K1 epoxide; Spirodilactone; Geranylhydroquinone; 2-Phytyl-1,4-naphthoquinone; delta-Tocopherol; beta-Tocopherol; alpha-Tocotrienol; beta-Tocotrienol; gamma-Tocotrienol; delta-Tocotrienol; 1,4-Dihydroxy-2-naphthoyl-CoA; 2-Methyl-6-phytylquinol; 2,3-Dimethyl-5-phytylquinol; 2-Succinyl-5-enolpyruvyl-6-hydroxy-3-cyclohexene-1-carboxylate; Plastoquinol-9; Futalosine; Dehypoxanthine futalosine; Cyclic dehypoxanthine futalosine; 1,4-Dihydroxy-6-naphthoate; Shikonin; 2-Polyprenyl-6-hydroxyphenol; 2-Polyprenyl-6-methoxyphenol; 3,4-Dihydroxy-5-polyprenylbenzoate; 3-Methoxy-4-hydroxy-5-polyprenylbenzoate; 2-Methyl-6-solanyl-1,4-benzoquinol; Geranyl-hydroxybenzoate; 3''-Hydroxy-geranylhydroquinone; Deoxyshikonin; Dihydroechinofuran; Dihydroshikonofuran; Demethylmenaquinol; 2-Methoxy-6-all-trans-polyprenyl-1,4-benzoquinol; 5-Methoxy-2-methyl-3-(all-trans-polyprenyl)benzene-1,4-diol; 2,3-Epoxymenaquinone; 6-Geranylgeranyl-2-methylbenzene-1,4-diol; 6-Geranylgeranyl-2,3-dimethylbenzene-1,4-diol; 3-[(1-Carboxyvinyl)oxy]benzoate; 6-Amino-6-deoxyfutalosine; Demethylphylloquinol; 3-Demethylubiquinol; 2-Carboxy-1,4-naphthoquinone

[Related pathways]
- Oxidative phosphorylation; Phenylalanine, tyrosine and tryptophan biosynthesis; Terpenoid backbone biosynthesis
